Cardiolipin Biosynthesis CL(16:0/19:1(9Z)/16:0/19:1(9Z)) (SMP0672789)

Organism: Aeromonas media WS
Category: Metabolite Pathway / Metabolic
Propagated by homology from SMP0631162

Summary
Phospholipids are membrane components in E. coli. The major phospholipids of E. coli are phosphatidylethanolamine, phosphatidylglycerol, and cardiolipin. All phospholipids contain sn-glycerol-3-phosphate esterified with fatty acids at the sn-1 and sn-2 positions. The reaction starts from a glycerone phosphate (dihydroxyacetone phosphate) produced in glycolysis. The glycerone phosphate is transformed into an sn-glycerol 3-phosphate (glycerol 3 phosphate) by NADPH-driven glycerol-3-phosphate dehydrogenase. sn-Glycerol 3-phosphate is transformed to a 1-acyl-sn-glycerol 3-phosphate (lysophosphatidic acid). This can be achieved by an sn-glycerol-3-phosphate acyltransferase that interacts either with a long-chain acyl-CoA or with an acyl-[acp]. The 1-acyl-sn-glycerol 3-phosphate is transformed into a 1,2-diacyl-sn-glycerol 3-phosphate (phosphatidic acid) through a 1-acylglycerol-3-phosphate O-acyltransferase. This compound is then converted into a CPD-diacylglycerol through a CTP phosphatidate cytididyltransferase. CPD-diacylglycerol can be transformed either into an L-1-phosphatidylserine or an L-1-phosphatidylglycerol-phosphate through a phosphatidylserine synthase or a phosphatidylglycerophosphate synthase, respectively. The L-1-phosphatidylserine transforms into L-1-phosphatidylethanolamine through a phosphatidylserine decarboxylase. On the other hand, L-1-phosphatidylglycerol-phosphate gets transformed into an L-1-phosphatidyl-glycerol through a phosphatidylglycerophosphatase. These 2 products combine to produce a cardiolipin and an ethanolamine. The L-1 phosphatidyl-glycerol can also interact with cardiolipin synthase resulting in a glycerol and a cardiolipin.